One subsystem of AGORA2 Enterococcus faecium UAA947, a genome-scale metabolic model of Enterococcus faecium UAA947, version 2.01: 18 reactions and 3 genes.

1. Hydrolysis of L-alanyl-L-aspartate, EC 3.4.11.23
   L-alanyl-L-aspartate + Water ⇌ L-alanine + L-aspartate  (cytosol)
   Genes: U9E_RS10840 or U9E_RS11375 or U9E_RS13720
   MetaNetX MNXR63966

2. Hydrolysis of L-alanyl-L-glutamine, EC 3.4.11.23
   L-alanyl-L-glutamine + Water ⇌ L-alanine + L-glutamine  (cytosol)
   Genes: U9E_RS10840 or U9E_RS11375 or U9E_RS13720
   MetaNetX MNXR63967

3. Hydrolysis of L-alanyl-L-glutamate, EC 3.4.11.23
   L-alanyl-L-glutamate + Water ⇌ L-alanine + L-glutamate  (cytosol)
   Genes: U9E_RS10840 or U9E_RS11375 or U9E_RS13720
   MetaNetX MNXR46338

4. Hydrolysis of L-alanylglycine, EC 3.4.11.23
   L-alanylglycine + Water ⇌ L-alanine + Glycine  (cytosol)
   Genes: U9E_RS10840 or U9E_RS11375 or U9E_RS13720
   MetaNetX MNXR63968

5. Hydrolysis of L-alanyl-L-histidine, EC 3.4.11.23
   L-alanyl-L-histidine + Water ⇌ L-alanine + L-histidine  (cytosol)
   Genes: U9E_RS10840 or U9E_RS11375 or U9E_RS13720
   MetaNetX MNXR63969

6. Hydrolysis of L-alanyl-L-leucine, EC 3.4.11.23
   L-alanyl-L-leucine + Water ⇌ L-alanine + L-leucine  (cytosol)
   Genes: U9E_RS10840 or U9E_RS11375 or U9E_RS13720
   MetaNetX MNXR14387

7. Hydrolysis of L-alanyl-L-threonine, EC 3.4.11.23
   L-alanyl-L-threonine + Water ⇌ L-alanine + L-threonine  (cytosol)
   Genes: U9E_RS10840 or U9E_RS11375 or U9E_RS13720
   MetaNetX MNXR80879

8. Hydrolysis of L-methionyl-L-alanine, EC 3.4.11.23
   Water + L-methionyl-L-alanine ⇌ L-alanine + L-methionine  (cytosol)
   Genes: U9E_RS10840 or U9E_RS11375 or U9E_RS13720
   MetaNetX MNXR80876

9. Hydrolysis of Glycyl-L-methionine, EC 3.4.11.23
   Glycyl-L-methionine + Water ⇌ Glycine + L-methionine  (cytosol)
   Genes: U9E_RS10840 or U9E_RS11375 or U9E_RS13720
   MetaNetX MNXR63965

10. Hydrolysis of Glycyl-L-asparagine, EC 3.4.11.23
   Glycyl-L-asparagine + Water ⇌ L-asparagine + Glycine  (cytosol)
   Genes: U9E_RS10840 or U9E_RS11375 or U9E_RS13720
   MetaNetX MNXR63971

11. Hydrolysis of Glycyl-L-aspartate, EC 3.4.11.23
   Glycyl-L-aspartate + Water ⇌ L-aspartate + Glycine  (cytosol)
   Genes: U9E_RS10840 or U9E_RS11375 or U9E_RS13720
   MetaNetX MNXR63975

12. Hydrolysis of Glycyl-L-glutamine, EC 3.4.11.23
   Glycyl-L-glutamine + Water ⇌ L-glutamine + Glycine  (cytosol)
   Genes: U9E_RS10840 or U9E_RS11375 or U9E_RS13720
   MetaNetX MNXR63972

13. Hydrolysis of Glycyl-L-glutamate, EC 3.4.11.23
   Glycyl-L-glutamate + Water ⇌ L-glutamate + Glycine  (cytosol)
   Genes: U9E_RS10840 or U9E_RS11375 or U9E_RS13720
   MetaNetX MNXR63973

14. Hydrolysis of Glycylleucine, EC 3.4.11.2
   Glycylleucine + Water ⇌ Glycine + L-leucine  (cytosol)
   Genes: U9E_RS10840 or U9E_RS11375 or U9E_RS13720
   MetaNetX MNXR100349

15. Hydrolysis of Glycylphenylalanine, EC 3.4.11.2
   Glycylphenylalanine + Water ⇌ Glycine + L-phenylalanine  (cytosol)
   Genes: U9E_RS10840 or U9E_RS11375 or U9E_RS13720
   MetaNetX MNXR100357

16. Hydrolysis of Prolylglycine, EC 3.4.13.18
   Glycylproline + Water ⇌ Glycine + L-proline  (cytosol)
   Genes: U9E_RS10840 or U9E_RS11375 or U9E_RS13720
   MetaNetX MNXR100360

17. Hydrolysis of Glycyl-L-tyrosine, EC 3.4.11.23
   Glycyl-L-tyrosine + Water ⇌ Glycine + L-tyrosine  (cytosol)
   Genes: U9E_RS10840 or U9E_RS11375 or U9E_RS13720
   MetaNetX MNXR29607

18. Gly-Cys aminopeptidase
   Gly-Cys + Water → L-cysteine + Glycine  (cytosol)
   Genes: U9E_RS10840 or U9E_RS11375 or U9E_RS13720
   MetaNetX MNXR29604

Genes: U9E_RS10840, U9E_RS11375, U9E_RS13720

Subsystem: Peptide metabolism